KBase model GCF_000009925.1: Glycerophospholipid metabolism
Organism: Bacteroides fragilis YCH46
49 reactions and 11 genes.
The model file names no subsystems; reactions are grouped by the subsystem or pathway that their identifiers have in BiGG, VMH, KEGG or MetaCyc, so a group may be only a fragment of its pathway.

reaction | equation | compartment | EC | gene rule | PMID
1-tetradecanoyl-sn-glycerol 3-phosphate O-acyltransferase (n-C14:0) | H+ + Myristoyl-ACP + 1-tetradecanoyl-sn-glycerol 3-phosphate -> ACP + 1,2-ditetradecanoyl-sn-glycerol 3-phosphate | cytosol | 2.3.1.51 | BF3148 and BF3586 | -
CDP-diacylglycerol synthetase (n-C14:0) | CTP + 1,2-ditetradecanoyl-sn-glycerol 3-phosphate <-> PPi + H+ + CDP-1,2-ditetradecanoylglycerol | cytosol | 2.7.7.41 | BF3587 and BF0773 | -
Phosphatidylserine syntase (n-C14:0) | L-Serine + CDP-1,2-ditetradecanoylglycerol -> CMP + 2 H+ + phosphatidylserine ditetradecanoyl | cytosol | 2.7.8.8 | BF0710 | -
Phosphatidylserine decarboxylase (n-C14:0) | 2 H+ + phosphatidylserine ditetradecanoyl <-> CO2 + phosphatidylethanolamine ditetradecanoyl | cytosol | 4.1.1.65 | BF0711 | -
Phosphatidylglycerol synthase (n-C14:0) | Glycerol-3-phosphate + CDP-1,2-ditetradecanoylglycerol <-> CMP + Phosphatidylglycerophosphate ditetradecanoyl | cytosol | 2.7.8.5 | BF3588 | -
diacylglycerol kinase (n-C14:0) | ATP + 1,2-Diacyl-sn-glycerol ditetradecanoyl <-> ADP + 1,2-ditetradecanoyl-sn-glycerol 3-phosphate | cytosol | 2.7.1.107 | BF2165 | -
diacylglycerol kinase (n-C14:1) | ATP + 1,2-Diacyl-sn-glycerol ditetradec-7-enoyl <-> ADP + 1,2-ditetradec-7-enoyl-sn-glycerol 3-phosphate | cytosol | 2.7.1.107 | BF2165 | -
CDP-diacylglycerol synthetase (n-C14:1) | CTP + 1,2-ditetradec-7-enoyl-sn-glycerol 3-phosphate <-> PPi + H+ + CDP-1,2-ditetradec-7-enoylglycerol | cytosol | 2.7.7.41 | BF3587 and BF0773 | -
Phosphatidylglycerol synthase (n-C14:1) | Glycerol-3-phosphate + CDP-1,2-ditetradec-7-enoylglycerol <-> CMP + Phosphatidylglycerophosphate ditetradec-7-enoyl | cytosol | 2.7.8.5 | BF3588 | -
Phosphatidylserine syntase (n-C14:1) | L-Serine + CDP-1,2-ditetradec-7-enoylglycerol -> CMP + 2 H+ + phosphatidylserine ditetradec-7-enoyl | cytosol | 2.7.8.8 | BF0710 | -
Phosphatidylserine decarboxylase (n-C14:1) | 2 H+ + phosphatidylserine ditetradec-7-enoyl <-> CO2 + phosphatidylethanolamine ditetradec-7-enoyl | cytosol | 4.1.1.65 | BF0711 | -
Glycerophosphodiester phosphodiesterase (Glycerophosphoglycerol) | H2O + Glycerophosphoglycerol -> H+ + Glycerol-3-phosphate + Glycerol | cytosol | 3.1.4.46 | BF4444 and BF2640 | -
sn-Glycerol-3-phosphate:NADP+ 2-oxidoreductase | NADP + Glycerol-3-phosphate <-> NADPH + H+ + Glycerone-phosphate | cytosol | 1.1.1.94 | BF3811 | -
sn-Glycerol-3-phosphate:NAD+ 2-oxidoreductase | NAD + Glycerol-3-phosphate <-> NADH + H+ + Glycerone-phosphate | cytosol | 1.1.1.8, 1.1.1.94 | BF3811 | -
Phosphatidylglycerol synthase (n-C16:0) | Glycerol-3-phosphate + CDP-1,2-dihexadecanoylglycerol <-> CMP + Phosphatidylglycerophosphate dihexadecanoyl | cytosol | 2.7.8.5 | BF3588 | -
Phosphatidylglycerol synthase (n-C18:1) | Glycerol-3-phosphate + CDP-1,2-dioctadec-11-enoylglycerol <-> CMP + Phosphatidylglycerophosphate dioctadec-11-enoyl | cytosol | 2.7.8.5 | BF3588 | -
Phosphatidylglycerol synthase (n-C18:0) | Glycerol-3-phosphate + CDP-1,2-dioctadecanoylglycerol <-> CMP + Phosphatidylglycerophosphate dioctadecanoyl | cytosol | 2.7.8.5 | BF3588 | -
phosphatidylglycerol phosphate phosphatase (n-C18:0) | H2O + Phosphatidylglycerophosphate dioctadecanoyl -> Phosphate + H+ + Phosphatidylglycerol dioctadecanoyl | cytosol | 3.1.3.27 | - | -
Phosphatidylglycerol synthase (n-C12:0) | Glycerol-3-phosphate + CDP-1,2-didodecanoylglycerol <-> CMP + Phosphatidylglycerophosphate didodecanoyl | cytosol | 2.7.8.5 | BF3588 | -
Phosphatidylglycerol synthase (n-C16:1) | Glycerol-3-phosphate + CDP-1,2-dihexadec-9-enoylglycerol <-> CMP + Phosphatidylglycerophosphate dihexadec-9-enoyl | cytosol | 2.7.8.5 | BF3588 | -
glycerol-3-phosphate acyltransferase (C18:0) | H+ + Glycerol-3-phosphate + Octadecanoyl-ACP -> ACP + 1-octadecanoyl-sn-glycerol 3-phosphate | cytosol | 2.3.1.15 | - | -
1-octadecanoyl-sn-glycerol 3-phosphate O-acyltransferase (n-C18:0) | 2 H+ + Octadecanoyl-ACP + 1-octadecanoyl-sn-glycerol 3-phosphate -> ACP + 1,2-dioctadecanoyl-sn-glycerol 3-phosphate | cytosol | 2.3.1.51 | BF3148 and BF3586 | -
CDP-diacylglycerol synthetase (n-C18:0) | CTP + 1,2-dioctadecanoyl-sn-glycerol 3-phosphate <-> PPi + H+ + CDP-1,2-dioctadecanoylglycerol | cytosol | 2.7.7.41 | BF3587 and BF0773 | -
Phosphatidylserine syntase (n-C18:0) | L-Serine + CDP-1,2-dioctadecanoylglycerol -> CMP + 2 H+ + phosphatidylserine dioctadecanoyl | cytosol | 2.7.8.8 | BF0710 | -
Phosphatidylserine decarboxylase (n-C18:0) | 2 H+ + phosphatidylserine dioctadecanoyl <-> CO2 + phosphatidylethanolamine dioctadecanoyl | cytosol | 4.1.1.65 | BF0711 | -
diacylglycerol kinase (n-C18:0) | ATP + 1,2-Diacyl-sn-glycerol dioctadecanoyl <-> ADP + 1,2-dioctadecanoyl-sn-glycerol 3-phosphate | cytosol | 2.7.1.107 | BF2165 | -
1-tetradecanoyl-sn-glycerol 3-phosphate O-acyltransferase (n-C12:0) | H+ + Dodecanoyl-ACP + 1-dodecanoyl-sn-glycerol 3-phosphate -> ACP + 1,2-didodecanoyl-sn-glycerol 3-phosphate | cytosol | 2.3.1.51 | BF3148 and BF3586 | -
CDP-diacylglycerol synthetase (n-C12:0) | CTP + 1,2-didodecanoyl-sn-glycerol 3-phosphate <-> PPi + H+ + CDP-1,2-didodecanoylglycerol | cytosol | 2.7.7.41 | BF3587 and BF0773 | -
Phosphatidylserine syntase (n-C12:0) | L-Serine + CDP-1,2-didodecanoylglycerol -> CMP + 2 H+ + phosphatidylserine didodecanoyl | cytosol | 2.7.8.8 | BF0710 | -
Phosphatidylserine decarboxylase (n-C12:0) | 2 H+ + phosphatidylserine didodecanoyl <-> CO2 + phosphatidylethanolamine didodecanoyl | cytosol | 4.1.1.65 | BF0711 | -
diacylglycerol kinase (n-C12:0) | ATP + 1,2-Diacyl-sn-glycerol didodecanoyl <-> ADP + 1,2-didodecanoyl-sn-glycerol 3-phosphate | cytosol | 2.7.1.107 | BF2165 | -
sn-Glycero-3-phosphocholine glycerophosphohydrolase | H2O + Glycerophosphocholine -> H+ + Glycerol-3-phosphate + Choline | cytosol | 3.1.4.2, 3.1.4.46 | BF4444 and BF2640 | -
diacylglycerol kinase (n-C18:1) | ATP + 1,2-Diacyl-sn-glycerol dioctadec-11-enoyl <-> ADP + 1,2-dioctadec-11-enoyl-sn-glycerol 3-phosphate | cytosol | 2.7.1.107 | BF2165 | -
CDP-diacylglycerol synthetase (n-C18:1) | CTP + 1,2-dioctadec-11-enoyl-sn-glycerol 3-phosphate <-> PPi + H+ + CDP-1,2-dioctadec-11-enoylglycerol | cytosol | 2.7.7.41 | BF3587 and BF0773 | -
Phosphatidylserine syntase (n-C18:1) | L-Serine + CDP-1,2-dioctadec-11-enoylglycerol -> CMP + 2 H+ + phosphatidylserine dioctadec-11-enoyl | cytosol | 2.7.8.8 | BF0710 | -
Phosphatidylserine decarboxylase (n-C18:1) | 2 H+ + phosphatidylserine dioctadec-11-enoyl <-> CO2 + phosphatidylethanolamine dioctadec-11-enoyl | cytosol | 4.1.1.65 | BF0711 | -
diacylglycerol kinase (n-C16:0) | ATP + 1,2-Diacyl-sn-glycerol dihexadecanoyl <-> ADP + 1,2-dihexadecanoyl-sn-glycerol 3-phosphate | cytosol | 2.7.1.107 | BF2165 | -
CDP-diacylglycerol synthetase (n-C16:0) | CTP + 1,2-dihexadecanoyl-sn-glycerol 3-phosphate <-> PPi + H+ + CDP-1,2-dihexadecanoylglycerol | cytosol | 2.7.7.41 | BF3587 and BF0773 | -
Phosphatidylserine syntase (n-C16:0) | L-Serine + CDP-1,2-dihexadecanoylglycerol -> CMP + 2 H+ + phosphatidylserine dihexadecanoyl | cytosol | 2.7.8.8 | BF0710 | -
Phosphatidylserine decarboxylase (n-C16:0) | 2 H+ + phosphatidylserine dihexadecanoyl <-> CO2 + phosphatidylethanolamine dihexadecanoyl | cytosol | 4.1.1.65 | BF0711 | -
1-hexadecanoyl-sn-glycerol 3-phosphate O-acyltransferase (n-C16:0) | H+ + Palmitoyl-ACP + 1-hexadecanoyl-sn-glycerol 3-phosphate -> ACP + 1,2-dihexadecanoyl-sn-glycerol 3-phosphate | cytosol | 2.3.1.51 | BF3148 and BF3586 | -
1-tetradec-7-enoyl-sn-glycerol 3-phosphate O-acyltransferase (n-C14:1) | H+ + Tetradecenoyl-ACP + 1-tetradec-7-enoyl-sn-glycerol 3-phosphate -> ACP + 1,2-ditetradec-7-enoyl-sn-glycerol 3-phosphate | cytosol | 2.3.1.51 | BF3148 and BF3586 | -
1-octadec-7-enoyl-sn-glycerol 3-phosphate O-acyltransferase (n-C18:1) | H+ + Octadecenoyl-ACP + 1-octadec-11-enoyl-sn-glycerol 3-phosphate -> ACP + 1,2-dioctadec-11-enoyl-sn-glycerol 3-phosphate | cytosol | 2.3.1.51 | BF3148 and BF3586 | -
sn-Glycero-3-phosphoethanolamine glycerophosphohydrolase | H2O + Glycerophosphoethanolamine -> H+ + Glycerol-3-phosphate + Aminoethanol | cytosol | 3.1.4.2, 3.1.4.46 | BF4444 and BF2640 | -
1-hexadec-7-enoyl-sn-glycerol 3-phosphate O-acyltransferase (n-C16:1) | H+ + Hexadecenoyl-ACP + 1-hexadec-9-enoyl-sn-glycerol 3-phosphate -> ACP + 1,2-dihexadec-9-enoyl-sn-glycerol 3-phosphate | cytosol | 2.3.1.51 | BF3148 and BF3586 | -
CDP-diacylglycerol synthetase (n-C16:1) | CTP + 1,2-dihexadec-9-enoyl-sn-glycerol 3-phosphate <-> PPi + H+ + CDP-1,2-dihexadec-9-enoylglycerol | cytosol | 2.7.7.41 | BF3587 and BF0773 | -
Phosphatidylserine syntase (n-C16:1) | L-Serine + CDP-1,2-dihexadec-9-enoylglycerol -> CMP + 2 H+ + phosphatidylserine dihexadec-9-enoyl | cytosol | 2.7.8.8 | BF0710 | -
Phosphatidylserine decarboxylase (n-C16:1) | 2 H+ + phosphatidylserine dihexadec-9-enoyl <-> CO2 + phosphatidylethanolamine dihexadec-9enoyl | cytosol | 4.1.1.65 | BF0711 | -
diacylglycerol kinase (n-C16:1) | ATP + 1,2-Diacyl-sn-glycerol dihexadec-9-enoyl <-> ADP + 1,2-dihexadec-9-enoyl-sn-glycerol 3-phosphate | cytosol | 2.7.1.107 | BF2165 | -